One subsystem of KBase model GCF_000007985.2, a genome-scale metabolic model of Geobacter sulfurreducens PCA: 18 reactions and 17 genes.
The model file names no subsystems; reactions are grouped by the subsystem or pathway that their identifiers have in BiGG, VMH, KEGG or MetaCyc, so a group may be only a fragment of its pathway.

- Acetyl-CoA + L-Serine → CoA + O-Acetyl-L-serine in the cytosol. acetyl-CoA:L-serine O-acetyltransferase (EC 2.3.1.30), encoded by GSU2572. KEGG R00586.
- H2S + O-Acetyl-L-serine → Acetate + L-Cysteine in the cytosol. O3-acetyl-L-serine:hydrogen-sulfide 2-amino-2-carboxyethyltransferase (EC 2.5.1.47, 2.5.1.65), encoded by GSU0535 or GSU3158. KEGG R00897.
- L-Cysteine + O-Acetyl-L-homoserine ⇌ Acetate + H+ + Cystathionine in the cytosol. O-Acetyl-L-homoserine succinate-lyase (adding cysteine) (EC 2.5.1.48), encoded by GSU0944. KEGG R03217.
- H2O + L-Cysteine → NH3 + Pyruvate + H+ + H2S in the cytosol. L-Cysteine hydrogen-sulfide-lyase (deaminating; pyruvate-forming) (EC 4.1.99.1, 4.4.1.1, 4.4.1.28), encoded by GSU0945. KEGG R00782.
- H2S + O-Succinyl-L-homoserine → Succinate + Homocysteine in the cytosol. O4-succinyl-L-homoserine:hydrogen sulfide S-(3-amino-3-carboxypropyl)transferase (EC 2.5.1.-, 2.5.1.48), encoded by GSU1183 and GSU2425. KEGG R01288.
- S-Adenosyl-L-methionine + Homocysteine ⇌ S-Adenosyl-homocysteine + L-Methionine + H+ in the cytosol. S-Adenosyl-L-methionine:L-homocysteine S-methyltransferase (EC 2.1.1.10), encoded by GSU1327. KEGG R00650.
- H2O + S-Adenosyl-homocysteine ⇌ Adenine + S-Ribosylhomocysteine in the cytosol. S-Adenosyl-L-homocysteine homocysteinylribohydrolase (EC 3.2.2.9), encoded by GSU1897. KEGG R00194.
- H2O + 5-Methylthioadenosine ⇌ Adenine + 5-Methylthio-D-ribose in the cytosol. Methylthioadenosine methylthioribohydrolase (EC 3.2.2.16, 3.2.2.9), encoded by GSU1897. KEGG R01401.
- Phosphate + 5-Methylthioadenosine ⇌ Adenine + methylthioribose-1-phosphate in the cytosol. S-methyl-5'-thioadenosine:phosphate S-methyl-5-thio-alpha-D-ribosyl-transferase (EC 2.4.2.28), encoded by GSU1112. KEGG R01402.
- methylthioribose-1-phosphate ⇌ methylthioribulose-1-phosphate in the cytosol. 5-Methylthio-5-deoxy-D-ribose-1-phosphate ketol-isomerase (EC 5.3.1.23), encoded by GSU3379. KEGG R04420.
- H2O + S-Adenosyl-homocysteine ⇌ Homocysteine + Adenosine in the cytosol. S-Adenosyl-L-homocysteine hydrolase (EC 3.3.1.1), encoded by GSU1875. KEGG R00192.
- Homocysteine + 5-Methyltetrahydrofolate ⇌ L-Methionine + Tetrahydrofolate in the cytosol. 5-Methyltetrahydrofolate:L-homocysteine S-methyltransferase (EC 2.1.1.13), encoded by GSU2921. KEGG R00946.
- H2O + ATP + L-Methionine → Phosphate + PPi + S-Adenosyl-L-methionine + H+ in the cytosol. ATP:L-methionine S-adenosyltransferase (EC 2.5.1.6), encoded by GSU0918 or GSU1880. KEGG R00177.
- H2O + L-Methionine + trdox ⇌ L-Methionine S-oxide + trdrd in the cytosol. L-methionine:oxidized-thioredoxin S-oxidoreductase (EC 1.8.4.13, 1.8.4.14), encoded by GSU3161. KEGG R02025.
- H2S2O3 + O-Acetyl-L-homoserine + trdrd → Acetate + H+ + Sulfite + Homocysteine + trdox in the cytosol. O-acetyl-L-homoserine acetate-lyase (L-homocysteine forming), encoded by GSU1183 and GSU2425. KEGG R02026.
- H2S + O-Acetyl-L-homoserine → Acetate + Homocysteine in the cytosol. O-acetyl-L-homoserine:hydrogen sulfide S-(3-amino-3-carboxypropyl)transferase (EC 2.5.1.49, 4.2.99.10), encoded by GSU1183 and GSU2425. KEGG R01287.
- H2O + O-Succinyl-L-homoserine → NH3 + Succinate + H+ + 2-Oxobutyrate in the cytosol. O-Succinyl-L-homoserine succinate-lyase (deaminating; 2-oxobutanoate-forming) (EC 2.5.1.48, 4.3.1.-), encoded by GSU0944. KEGG R00999.
- Acetyl-CoA + L-Homoserine → CoA + O-Acetyl-L-homoserine in the cytosol. Acetyl-CoA:L-homoserine O-acetyltransferase (EC 2.3.1.31), encoded by GSU2462. KEGG R01776.

Genes: GSU2572, GSU1897, GSU1327, GSU0535, GSU3158, GSU3379, GSU1112, GSU1183, GSU2425, GSU0945, GSU0918, GSU1880, GSU0944, GSU3161, GSU2462, GSU2921, GSU1875

Subsystem: Cysteine and methionine metabolism